Model Exported from COBRA Toolbox (duartetorreserick/Genome-scale_metabolic_reconstruction): genome-scale metabolic model of an organism or community that the file does not name
File pvulModel_lightCT+1.0.xml in the GitHub repository duartetorreserick/Genome-scale_metabolic_reconstruction.

The model has 1097 reactions, 722 metabolites and 2144 genes. Metabolites by compartment: cytosol 670, extracellular space 52.
The model file names no subsystems; reactions are grouped by the subsystem or pathway that their identifiers have in BiGG, VMH, KEGG or MetaCyc, so a group may be only a fragment of its pathway.

Subsystems (reactions, genes):
- Reactions with no subsystem: 318, 411
- Exchange and demand reactions: 60, 0
- Transport: 46, 0
- superpathway of fatty acid biosynthesis II (plant): 33, 34
- superpathway of chorismate metabolism: 22, 48
- superpathway of purine nucleotides de novo biosynthesis II: 17, 27
- Inositol phosphate metabolism: 14, 54
- superpathway of branched chain amino acid biosynthesis: 13, 16
- superpathway of phospholipid biosynthesis II (plants): 12, 8
- L-histidine biosynthesis: 10, 10
- homolactic fermentation: 8, 44
- L-arginine biosynthesis I (via L-ornithine): 8, 15
- Glycolysis / Gluconeogenesis: 8, 27
- palmitate biosynthesis I (animals and fungi): 7, 1
- Calvin-Benson-Bassham cycle: 7, 21
- mixed acid fermentation: 7, 25
- lotaustralin biosynthesis: 7, 0
- pyrimidine deoxyribonucleotides de novo biosynthesis III: 6, 22
- protein ubiquitination: 6, 644
- photorespiration: 6, 11
- chlorophyll cycle: 6, 5
- colanic acid building blocks biosynthesis: 6, 11
- Glycine, serine and threonine metabolism: 6, 7
- linamarin biosynthesis: 6, 0
- flavin biosynthesis II (archaea): 5, 8
- Pyrimidine metabolism: 5, 13
- L-lysine biosynthesis I: 5, 8
- Ascorbate and aldarate metabolism: 5, 44
- Fatty acid biosynthesis: 5, 10
- Purine metabolism: 5, 65
- jasmonoyl-L-isoleucine inactivation: 5, 0
- suberin monomers biosynthesis: 4, 25
- superpathway of histidine, purine, and pyrimidine biosynthesis: 4, 13
- L-ascorbate biosynthesis I (L-galactose pathway): 4, 13
- Glycerophospholipid metabolism: 4, 20
- superpathway of carotenoid biosynthesis in plants: 4, 6
- Valine, leucine and isoleucine biosynthesis: 4, 9
- N10-formyl-tetrahydrofolate biosynthesis: 4, 13
- 1D-myo-inositol hexakisphosphate biosynthesis III (Spirodela polyrrhiza): 4, 1
- pyridoxal 5'-phosphate salvage I: 4, 3
- NADH repair: 4, 2
- oxygenic photosynthesis: 4, 3
- NADPH repair (prokaryotes): 4, 2
- Lysine degradation: 3, 1
- superpathway of indole-3-acetate conjugate biosynthesis: 3, 5
- L-methionine biosynthesis I: 3, 2
- pyruvate fermentation to butanoate: 3, 6
- sulfide oxidation III (persulfide dioxygenase): 3, 1
- pyridoxal 5'-phosphate salvage II (plants): 3, 2
- linoleate biosynthesis I (plants): 3, 4
- L-arginine degradation V (arginine deiminase pathway): 3, 3
- Phenylalanine, tyrosine and tryptophan biosynthesis: 3, 4
- L-alanine degradation II (to D-lactate): 3, 6
- superpathway of glycol metabolism and degradation: 3, 5
- jasmonoyl-amino acid conjugates biosynthesis I: 3, 5
- choline biosynthesis II: 3, 0
- superpathway of pentose and pentitol degradation: 3, 6
- Galactose metabolism: 3, 9
- thiamine salvage II: 3, 4
- ascorbate glutathione cycle: 3, 7
- glycine biosynthesis II: 3, 10
- Glyoxylate and dicarboxylate metabolism: 3, 15
- L-arginine degradation IV (arginine decarboxylase/agmatine deiminase pathway): 3, 6
- 3-phosphoinositide degradation: 3, 18
- Sulfur metabolism: 3, 8
- superpathway of acetyl-CoA biosynthesis: 3, 14
- formaldehyde assimilation I (serine pathway): 3, 1
- Fructose and mannose metabolism: 3, 7
- superpathway of purines degradation in plants: 3, 14
- Pentose phosphate pathway: 3, 6
- gluconeogenesis I: 3, 9
- NAD/NADH phosphorylation and dephosphorylation: 3, 0
- GDP-L-galactose biosynthesis: 2, 2
- Phenylpropanoid biosynthesis: 2, 18
- reductive TCA cycle I: 2, 7
- stearate biosynthesis I (animals and fungi): 2, 10
- Arginine and proline metabolism: 2, 1
- 2-oxoglutarate decarboxylation to succinyl-CoA: 2, 4
- phosphatidate metabolism, as a signaling molecule: 2, 4
- benzoate biosynthesis I (CoA-dependent, beta-oxidative): 2, 52
- indole-3-acetate activation I: 2, 2
- D-galactose detoxification: 2, 5
- sucrose biosynthesis II: 2, 5
- Citrate cycle (TCA cycle): 2, 3
- Starch and sucrose metabolism: 2, 5
- D-myo-inositol-5-phosphate metabolism: 2, 1
- dissimilatory sulfate reduction I (to hydrogen sufide)): 2, 3
- cyanate degradation: 2, 1
- pentose phosphate pathway (oxidative branch) I: 2, 9
- esculetin modification: 2, 10
- NAD phosphorylation and dephosphorylation: 2, 4
- L-arginine degradation VI (arginase 2 pathway): 2, 1
- aurachin A, B, C and D biosynthesis: 2, 3
- oleate biosynthesis I (plants): 2, 19
- formaldehyde oxidation II (glutathione-dependent): 2, 1
- pyruvate fermentation to butanol I: 2, 30
- abscisic acid degradation by glucosylation: 2, 5
- superpathway of 4-aminobutanoate degradation: 2, 4
- L-cysteine biosynthesis I: 2, 15
- pyrimidine deoxyribonucleotides biosynthesis from CTP: 2, 10
- L-ornithine biosynthesis II: 2, 4
- glutathione biosynthesis: 2, 5
- L-isoleucine degradation I: 2, 0
- superpathway of cytosolic glycolysis (plants), pyruvate dehydrogenase and TCA cycle: 2, 4
- L-tyrosine biosynthesis II: 2, 2
- stachyose degradation: 2, 3
- geranyl acetate biosynthesis: 2, 3
- superpathway of fatty acid biosynthesis initiation (E. coli): 2, 1
- guadinomine B biosynthesis: 2, 2
- superpathway of D-myo-inositol (1,4,5)-trisphosphate metabolism: 2, 3
- purine nucleotides degradation II (aerobic): 2, 15
- toxoflavin biosynthesis: 2, 2
- Alanine, aspartate and glutamate metabolism: 2, 7
- UTP and CTP dephosphorylation I: 2, 12
- C4 photosynthetic carbon assimilation cycle, NADP-ME type: 2, 8
- biochanin A conjugates interconversion: 2, 3
- biotin biosynthesis I: 2, 5
- matairesinol biosynthesis: 2, 1
- superpathway of pyrimidine ribonucleosides salvage: 2, 6
- L-threonine biosynthesis: 2, 4
- UTP and CTP dephosphorylation II: 2, 9
- nitrate reduction II (assimilatory): 2, 3
- thioredoxin pathway: 2, 30
- L-cysteine biosynthesis IX (Trichomonas vaginalis): 2, 4
- sucrose degradation II (sucrose synthase): 2, 7
- L-lysine degradation V: 2, 2
- myo-inositol biosynthesis: 2, 2
- Pyruvate metabolism: 2, 4
- octanoyl-[acyl-carrier protein] biosynthesis (mitochondria, yeast): 2, 0
- mandelate degradation I: 2, 16
- phospholipases: 1, 7
- superpathway of tetrahydrofolate biosynthesis and salvage: 1, 2
- acetoacetate degradation (to acetyl CoA): 1, 3
- (aminomethyl)phosphonate degradation: 1, 20
- sorbitol biosynthesis II: 1, 1
- Tryptophan metabolism: 1, 0
- superpathway of glycosphingolipids biosynthesis: 1, 2
- nucleoside and nucleotide degradation (archaea): 1, 0
- thiamine salvage IV (yeast): 1, 2
- D-galactose degradation I (Leloir pathway): 1, 0
- Methane metabolism: 1, 11
- 3-phosphoinositide biosynthesis: 1, 6
- Vitamin B6 metabolism: 1, 8
- GABA shunt: 1, 7
- UDP-N-acetyl-beta-L-fucosamine biosynthesis: 1, 1
- ethylene biosynthesis I (plants): 1, 10
- nicotine degradation I (pyridine pathway): 1, 1
- curcuminoid biosynthesis: 1, 1
- superpathway of fucose and rhamnose degradation: 1, 16
- Amino sugar and nucleotide sugar metabolism: 1, 5
- 3-hydroxypropanoate cycle: 1, 2
- L-cysteine biosynthesis III (from L-homocysteine): 1, 3
- pyrimidine ribonucleosides salvage I: 1, 9
- adenine and adenosine salvage VI: 1, 3
- glycine biosynthesis III: 1, 5
- jadomycin biosynthesis: 1, 12
- pyrimidine deoxyribonucleotide phosphorylation: 1, 1
- 4-amino-2-methyl-5-diphosphomethylpyrimidine biosynthesis: 1, 1
- trehalose biosynthesis I: 1, 12
- D-arabinose degradation I: 1, 16
- formaldehyde oxidation IV (thiol-independent): 1, 16
- xylitol degradation: 1, 2
- thiazole biosynthesis II (aerobic bacteria): 1, 1
- superpathway of phospholipid biosynthesis I (bacteria): 1, 2
- 5-hexynoate biosynthesis: 1, 2
- L-glutamate biosynthesis IV: 1, 2
- Fatty Acid Degradation: 1, 3
- TCA cycle IV (2-oxoglutarate decarboxylase): 1, 2
- L-methionine salvage from L-homocysteine: 1, 3
- folate transformations II: 1, 0
- purine deoxyribonucleosides salvage: 1, 0
- indole-3-acetate biosynthesis II: 1, 1
- gamma-glutamyl cycle: 1, 0
- L-phenylalanine biosynthesis III (cytosolic, plants): 1, 1
- linoleate biosynthesis II (animals): 1, 2
- jasmonic acid biosynthesis: 1, 0
- chitin biosynthesis: 1, 1
- reductive acetyl coenzyme A pathway I (homoacetogenic bacteria): 1, 1
- pyrimidine deoxyribonucleotides dephosphorylation: 1, 10
- L-glutamate degradation IV: 1, 1
- NADH repair (prokaryotes): 1, 1
- purine nucleobases degradation I (anaerobic): 1, 2
- thiamine diphosphate biosynthesis III (Staphylococcus): 1, 0
- ajugose biosynthesis II (galactinol-independent): 1, 1
- detoxification of reactive carbonyls in chloroplasts: 1, 16
- reactive oxygen species degradation: 1, 4
- coniferin metabolism: 1, 0
- 4-hydroxyindole-3-carbonyl nitrile biosynthesis: 1, 1
- superpathway of acetate utilization and formation: 1, 6
- S-methyl-L-methionine cycle: 1, 2
- Biotin metabolism: 1, 5
- Lysine biosynthesis: 1, 0
- lipoate salvage I: 1, 1
- Steroid hormone biosynthesis: 1, 4
- L-methionine degradation I (to L-homocysteine): 1, 2
- methylglyoxal degradation VI: 1, 1
- Nicotinate and nicotinamide metabolism: 1, 1
- L-arginine degradation VII (arginase 3 pathway): 1, 1
- Nitrogen metabolism: 1, 15
- heterolactic fermentation: 1, 13
- indolmycin biosynthesis: 1, 4
- chlorophyll a degradation I: 1, 0
- adenosylcobalamin biosynthesis II (aerobic): 1, 2
- Benzoate degradation: 1, 1
- L-asparagine biosynthesis II: 1, 4
- trehalose degradation VI (periplasmic): 1, 6
- pyruvate fermentation to acetate VIII: 1, 5
- glycogen biosynthesis I (from ADP-D-Glucose): 1, 7
- L-methionine biosynthesis II (plants): 1, 0
- trehalose biosynthesis VII: 1, 1
- L-glutamate biosynthesis III: 1, 3
- 2-oxoisovalerate decarboxylation to isobutanoyl-CoA: 1, 3
- cuticular wax biosynthesis: 1, 0
- L-alanine biosynthesis I: 1, 0
- urea degradation II: 1, 1
- superpathway of L-arginine and L-ornithine degradation: 1, 2
- pyruvate fermentation to ethanol II: 1, 3
- beta-Alanine metabolism: 1, 1
- NADPH repair (eukaryotes): 1, 1
- L-threonine degradation V: 1, 1
- L-pipecolate biosynthesis: 1, 0
- Rapoport-Luebering glycolytic shunt: 1, 5
- inosine-5'-phosphate biosynthesis II: 1, 1
- pyrimidine deoxyribonucleotides de novo biosynthesis II: 1, 0
- L-lysine degradation VI: 1, 0
- superoxide radicals degradation: 1, 2
- 1D-myo-inositol hexakisphosphate biosynthesis I (from Ins(1,4,5)P3): 1, 1
- uracil degradation III: 1, 2
- UREA CYCLE: 1, 2
- L-citrulline biosynthesis: 1, 23
- Sphingolipid metabolism: 1, 2
- glycerol degradation I: 1, 1
- pyridine nucleotide cycling (plants): 1, 20
- L-asparagine degradation I: 1, 4
- glycogen degradation I: 1, 2
- anaerobic aromatic compound degradation (Thauera aromatica): 1, 0
- S-methyl-5-thio-alpha-D-ribose 1-phosphate degradation I: 1, 3
- superpathway of L-serine and glycine biosynthesis I: 1, 0
- dimorphecolate biosynthesis: 1, 0
- assimilatory sulfate reduction II: 1, 1
- L-arginine degradation I (arginase pathway): 1, 5
- pyrimidine ribonucleosides salvage II: 1, 2
- vernolate biosynthesis III: 1, 9
- hypotaurine degradation: 1, 16
- D-galactose degradation IV: 1, 11
- superpathway of L-cysteine biosynthesis (fungi): 1, 3
- beta-alanine biosynthesis II: 1, 1
- superpathway of hexitol degradation (bacteria): 1, 1
- L-tryptophan degradation VIII (to tryptophol): 1, 4
- trehalose biosynthesis VI: 1, 1
- gluconeogenesis III: 1, 6
- lipoate salvage II: 1, 1
- superpathway of L-arginine, putrescine, and 4-aminobutanoate degradation: 1, 2
- glutathione-peroxide redox reactions: 1, 3
- sucrose degradation V (sucrose alpha-glucosidase): 1, 2
- L-phenylalanine biosynthesis II: 1, 7
- volatile benzenoid biosynthesis I (ester formation): 1, 9
- glucose and glucose-1-phosphate degradation: 1, 6
- sphingosine and sphingosine-1-phosphate metabolism: 1, 1
- glycine betaine degradation I: 1, 1
- pyruvate fermentation to hexanol (engineered): 1, 4
- glutathione degradation (DUG pathway-yeast): 1, 2
- One carbon pool by folate: 1, 3
- UDP-N-acetyl-D-galactosamine biosynthesis II: 1, 1
- Glutathione metabolism: 1, 1
- octane oxidation: 1, 4
- assimilatory sulfate reduction III: 1, 2
- L-ascorbate degradation V: 1, 7
- sciadonate biosynthesis: 1, 0
- sporopollenin precursors biosynthesis: 1, 9
- ammonia assimilation cycle III: 1, 6
- sulfite oxidation IV: 1, 1
- gamma-linolenate biosynthesis II (animals): 1, 15
- flavin biosynthesis III (fungi): 1, 4
- L-rhamnose degradation II: 1, 5
- superpathway of testosterone and androsterone degradation: 1, 1
- D-serine metabolism: 1, 1
- superpathway of ammonia assimilation (plants): 1, 1
- superpathway of mycolate biosynthesis: 1, 3
- alliin metabolism: 1, 0
- juvenile hormone III biosynthesis I: 1, 0
- pyridoxal 5'-phosphate biosynthesis II: 1, 2
- pentose phosphate pathway (non-oxidative branch): 1, 4
- superpathway of guanine and guanosine salvage: 1, 0
- Riboflavin metabolism: 1, 1
- choline biosynthesis I: 1, 7
- phytol salvage pathway: 1, 1
- L-arginine biosynthesis II (acetyl cycle): 1, 1
- stigma estolide biosynthesis: 1, 14
- L-serine biosynthesis II: 1, 1
- glycine biosynthesis IV: 1, 2
- ascorbate recycling (cytosolic): 1, 0
- L-asparagine degradation III (mammalian): 1, 8
- 5-oxo-L-proline metabolism: 1, 0
- lincomycin A biosynthesis: 1, 0
- superpathway of L-asparagine biosynthesis: 1, 4
- methylgallate degradation: 1, 12
- L-lysine biosynthesis VI: 1, 2
- sulfite oxidation II: 1, 1
- glycogen biosynthesis III (from alpha-maltose 1-phosphate): 1, 15
- putrescine degradation IV: 1, 2
- ATP biosynthesis: 1, 0

Biomass reaction Biomass: 1420.46 H2O + 2.69447 ATP + 55.6881 beta-D-fructofuranose + 80.2328 sucrose + 85.753 L-glutamate + 1400 N-methylethanolamine phosphate + 44.967 beta-D-glucopyranose + 2.69447 GTP + 56.8168 GDP-beta-L-galactose + 9.24734 citrate + 22.7417 palmitate + 10.904 stearate + 1059.91 L-asparagine + 9.24497 L-valine + 3.27096 L-aspartate + 12.8692 glycine + 16.4207 (S)-malate + 2.69447 L-glutamine + 7.69693 L-phenylalanine + 2.67899 L-isoleucine + 19.0645 oleate + 10.4071 succinate + 21.0336 myo-inositol + 2.88841 L-proline + 5.73563 5-oxo-L-proline + 9.28434 L-serine + 4.5836 L-threonine + 66.5721 linoleate => 774.167 H+ + 32.4465 diphosphate + 56.8168 GDP